Histidine Biosynthesis (SMP0394529)

Organism: Brevundimonas diminuta 470-4
Category: Metabolite Pathway / Metabolic
Propagated by homology from SMP0000830

Description
Histidine biosynthesis starts with a product of PRPP biosynthesis pathway, phosphoribosyl pyrophosphate which interacts with a hydrogen ion through an ATP phosphoribosyltransferase resulting in an pyrophosphate and a phosphoribosyl-ATP. The phosphoribosyl-ATP interacts with water through a phosphoribosyl-AMP cyclohydrolase / phosphoribosyl-ATP pyrophosphatase resulting in the release of pyrophosphate, hydrogen ion and a phosphoribosyl-AMP. The same enzyme proceeds to interact with phosphoribosyl-AMP and water resulting in a 1-(5'-Phosphoribosyl)-5-amino-4-imidazolecarboxamide. The product is then isomerized by a N-(5'-phospho-L-ribosyl-formimino)-5-amino-1-(5'-phosphoribosyl)-4-imidazolecarboxamide isomerase resulting in a PhosphoribosylformiminoAICAR-phosphate, which reacts with L-glutamine through an imidazole glycerol phosphate synthase resulting in a L-glutamic acid, hydrogen ion, 5-aminoimidazole-4-carboxamide and a D-erythro-imidazole-glycerol-phosphate. D-erythro-imidazole-glycerol-phosphate reacts with a imidazoleglycerol-phosphate dehydratase / histidinol-phosphatase, dehydrating the compound and resulting in a imidazole acetol-phosphate. Next, imidazole acetol-phosphate reacts with L-glutamic acid through a histidinol-phosphate aminotransferase, releasing oxoglutaric acid and L-histidinol-phosphate. The latter compound interacts with water and a imidazoleglycerol-phosphate dehydratase / histidinol-phosphatase resulting in L-histidinol and phosphate. L-histidinol interacts with a NAD-driven histidinol dehydrogenase resulting in a Histidinal. Histidinal in turn reacts with water in a NAD driven histidinal dehydrogenase resulting in L-Histidine. L-Histidine then represses ATP phosphoribosyltransferase, regulation its own biosynthesis.